Metabolic pathways - Microbacterium aurum (part 6 of 7)
KEGG pathway maur01100
Organism: Microbacterium aurum (Prokaryotes > Bacteria > Actinomycetota > Microbacterium)
Derived from the reference map by orthology, which does not show that the pathway is active here.

Further reactions
  3-Methyl-2-oxobutanoic acid <=> L-Valine. L-Valine + Pyruvate <=> 3-Methyl-2-oxobutanoic acid + L-Alanine (R01215, EC 2.6.1.66). Catalysed by alanine-synthesizing transaminase: BOH66_12685.
  3-Methyl-2-oxobutanoic acid <=> L-Valine. L-Valine + H2O + NAD+ <=> 3-Methyl-2-oxobutanoic acid + Ammonia + NADH + H+ (R01434, EC 1.4.1.9). Catalysed by leucine dehydrogenase: BOH66_06100.
  3-Methyl-2-oxobutanoic acid <=> [Dihydrolipoyllysine-residue (2-methylpropanoyl)transferase] S-(2-methylpropanoyl)dihydrolipoyllysine. 3-Methyl-2-oxobutanoic acid + Enzyme N6-(lipoyl)lysine <=> [Dihydrolipoyllysine-residue (2-methylpropanoyl)transferase] S-(2-methylpropanoyl)dihydrolipoyllysine + CO2 (R01701, EC 1.2.4.4). Catalysed by 2-oxoisovalerate dehydrogenase E1 component subunit alpha: BOH66_00880, BOH66_10510; 2-oxoisovalerate dehydrogenase E1 component subunit beta: BOH66_00885, BOH66_10505.
  2-Oxobutanoate <=> Propanoyl-CoA. 2-Oxobutanoate + CoA <=> Propanoyl-CoA + Formate (R06987, EC 2.3.1.54). Catalysed by formate C-acetyltransferase: BOH66_12180.
  2-Oxobutanoate <=> 2-(alpha-Hydroxypropyl)thiamine diphosphate. 2-Oxobutanoate + Thiamin diphosphate <=> 2-(alpha-Hydroxypropyl)thiamine diphosphate + CO2 (R10996, EC 1.2.4.4). Catalysed by 2-oxoisovalerate dehydrogenase E1 component subunit alpha: BOH66_00880, BOH66_10510; 2-oxoisovalerate dehydrogenase E1 component subunit beta: BOH66_00885, BOH66_10505.
  2-(alpha-Hydroxypropyl)thiamine diphosphate <=> Enzyme N6-(S-propyldihydrolipoyl)lysine. 2-(alpha-Hydroxypropyl)thiamine diphosphate + Enzyme N6-(lipoyl)lysine <=> Enzyme N6-(S-propyldihydrolipoyl)lysine + Thiamin diphosphate (R10997, EC 1.2.4.4). Catalysed by 2-oxoisovalerate dehydrogenase E1 component subunit alpha: BOH66_00880, BOH66_10510; 2-oxoisovalerate dehydrogenase E1 component subunit beta: BOH66_00885, BOH66_10505.
  (S)-3-Methyl-2-oxopentanoic acid <=> L-Isoleucine. L-Isoleucine + NAD+ + H2O <=> (S)-3-Methyl-2-oxopentanoic acid + Ammonia + NADH + H+ (R02196, EC 1.4.1.9). Catalysed by leucine dehydrogenase: BOH66_06100.
  (S)-3-Methyl-2-oxopentanoic acid <=> [Dihydrolipoyllysine-residue (2-methylpropanoyl)transferase] S-(2-methylbutanoyl)dihydrolipoyllysine. (S)-3-Methyl-2-oxopentanoic acid + Enzyme N6-(lipoyl)lysine <=> [Dihydrolipoyllysine-residue (2-methylpropanoyl)transferase] S-(2-methylbutanoyl)dihydrolipoyllysine + CO2 (R04225, EC 1.2.4.4). Catalysed by 2-oxoisovalerate dehydrogenase E1 component subunit alpha: BOH66_00880, BOH66_10510; 2-oxoisovalerate dehydrogenase E1 component subunit beta: BOH66_00885, BOH66_10505.
  (S)-2-Methylbutanoyl-CoA <=> [Dihydrolipoyllysine-residue (2-methylpropanoyl)transferase] S-(2-methylbutanoyl)dihydrolipoyllysine. (S)-2-Methylbutanoyl-CoA + Enzyme N6-(dihydrolipoyl)lysine <=> CoA + [Dihydrolipoyllysine-residue (2-methylpropanoyl)transferase] S-(2-methylbutanoyl)dihydrolipoyllysine (R03174, EC 2.3.1.168). Catalysed by 2-oxoisovalerate dehydrogenase E2 component (dihydrolipoyl transacylase): BOH66_00890, BOH66_10500.
  D-Fructose <=> D-Fructose 6-phosphate. ATP + D-Fructose <=> ADP + D-Fructose 6-phosphate (R00760, EC 2.7.1.4). Catalysed by fructokinase: BOH66_14070.
  D-Fructose 1-phosphate <=> Glycerone phosphate. D-Fructose 1-phosphate <=> Glycerone phosphate + D-Glyceraldehyde (R02568, EC 4.1.2.13). Catalysed by fructose-bisphosphate aldolase, class II: BOH66_07175.
  D-Fructose 1-phosphate <=> D-Fructose 1,6-bisphosphate. ATP + D-Fructose 1-phosphate <=> ADP + D-Fructose 1,6-bisphosphate (R13203, EC 2.7.1.56). Catalysed by 1-phosphofructokinase: BOH66_08600.
  D-Fructose <=> D-Fructose 1-phosphate. Protein N(pi)-phospho-L-histidine + D-Fructose <=> Protein histidine + D-Fructose 1-phosphate (R03232, EC 2.7.1.202). Catalysed by fructose PTS system EIIBC or EIIC component: BOH66_08605.
  alpha-D-Glucose <=> beta-D-Glucose (R01602, EC 5.1.3.3). Catalysed by aldose 1-epimerase: BOH66_03100, BOH66_03640.
  beta-D-Glucose <=> beta-D-Glucose 6-phosphate. ATP + beta-D-Glucose <=> ADP + beta-D-Glucose 6-phosphate (R01600, EC 2.7.1.2). Catalysed by glucokinase: BOH66_11090.
  beta-D-Glucose <=> beta-D-Glucose 6-phosphate. Polyphosphate + beta-D-Glucose <=> Polyphosphate + beta-D-Glucose 6-phosphate (R02187, EC 2.7.1.63). Catalysed by polyphosphate glucokinase: BOH66_09690.
  alpha-D-Glucose <=> Dextrin. Dextrin + H2O <=> D-Glucose + Dextrin (R01791, EC 3.2.1.10). Catalysed by oligo-1,6-glucosidase: BOH66_03140.
  CTP <=> CMP. CTP + H2O <=> CMP + Diphosphate (R00515, EC 3.6.1.-). Catalysed by nucleoside triphosphate pyrophosphatase: BOH66_13020.
  CMP <=> Cytidine. CMP + H2O <=> Cytidine + Orthophosphate (R00511, EC 3.1.3.5). Catalysed by 5'-nucleotidase: BOH66_02010, BOH66_09390, BOH66_16170; 5'-nucleotidase: BOH66_01565.
  Cytidine <=> Uridine. Cytidine + H2O <=> Uridine + Ammonia (R01878, EC 3.5.4.5). Catalysed by cytidine deaminase: BOH66_13120.
  Uracil <=> Cytosine. Cytosine + H2O <=> Uracil + Ammonia (R00974, EC 3.5.4.1). Catalysed by cytosine/creatinine deaminase: BOH66_09605.
  CDP <=> CMP. ATP + CMP <=> ADP + CDP (R00512, EC 2.7.4.25). Catalysed by CMP/dCMP kinase: BOH66_11450.
  dCTP <=> dUTP. dCTP + H2O <=> dUTP + Ammonia (R02325, EC 3.5.4.13). Catalysed by dCTP deaminase: BOH66_01280.
  dUDP <=> dUMP. ATP + dUMP <=> ADP + dUDP (R02098, EC 2.7.4.9). Catalysed by dTMP kinase: BOH66_05275, BOH66_16175.
  dUTP <=> UTP. UTP + Formate <=> dUTP + CO2 + H2O (R11635, EC 1.1.98.6). Catalysed by ribonucleoside-triphosphate reductase (formate): BOH66_11435.
  CTP <=> dCTP. CTP + Formate <=> dCTP + CO2 + H2O (R11636, EC 1.1.98.6). Catalysed by ribonucleoside-triphosphate reductase (formate): BOH66_11435.
  L-Serine <=> Dehydroalanine. L-Serine <=> Dehydroalanine + H2O (R00590, EC 4.3.1.17). Catalysed by L-serine dehydratase: BOH66_03670.
  L-Serine <=> L-Cysteine. L-Serine + Hydrogen sulfide <=> L-Cysteine + H2O (R00891, EC 4.2.1.22). Catalysed by cystathionine beta-synthase: BOH66_03555.
  L-Serine <=> 5,10-Methylenetetrahydromethanopterin. L-Serine + 5,6,7,8-Tetrahydromethanopterin <=> 5,10-Methylenetetrahydromethanopterin + Glycine + H2O (R09099, EC 2.1.2.1). Catalysed by glycine hydroxymethyltransferase: BOH66_13375.
  Chitobiose <=> N-Acetyl-D-glucosamine. Chitobiose + H2O <=> 2 N-Acetyl-D-glucosamine (R00022, EC 3.2.1.52). Catalysed by beta-N-acetylhexosaminidase: BOH66_15600.
  Uroporphyrinogen I <=> Coproporphyrinogen I. Uroporphyrinogen I <=> Coproporphyrinogen I + 4 CO2 (R04972, EC 4.1.1.37). Catalysed by uroporphyrinogen decarboxylase: BOH66_06720.
  Heme <=> Heme O. Heme + H2O + trans,trans-Farnesyl diphosphate <=> Heme O + Diphosphate (R07411, EC 2.5.1.141). Catalysed by heme o synthase: BOH66_10705.
  Heme O <=> Heme A. Heme O + H2O + 2 Acceptor <=> Heme A + 2 Reduced acceptor (R07412, EC 1.17.99.9). Catalysed by heme a synthase: BOH66_10690.
  Heme <=> Biliverdin. Heme + 6 Reduced ferredoxin + 3 Oxygen + 6 H+ <=> Biliverdin + Fe2+ + CO + 6 Oxidized ferredoxin + 3 H2O (R11579, EC 1.14.15.20). Catalysed by heme oxygenase (biliverdin-producing, ferredoxin): BOH66_01015.
  Hydroxyproline <=> L-1-Pyrroline-3-hydroxy-5-carboxylate. Hydroxyproline + NAD+ <=> L-1-Pyrroline-3-hydroxy-5-carboxylate + NADH + H+ (R03291, EC 1.5.1.2). Catalysed by pyrroline-5-carboxylate reductase: BOH66_03975.
  Hydroxyproline <=> L-1-Pyrroline-3-hydroxy-5-carboxylate. Hydroxyproline + NADP+ <=> L-1-Pyrroline-3-hydroxy-5-carboxylate + NADPH + H+ (R03293, EC 1.5.1.2). Catalysed by pyrroline-5-carboxylate reductase: BOH66_03975.
  alpha-D-Ribose 1-phosphate <=> D-Ribose 5-phosphate (R01057, EC 5.4.2.2). Catalysed by phosphoglucomutase: BOH66_02370.
  UMP <=> UTP. UTP + H2O <=> UMP + Diphosphate (R00662, EC 3.6.1.-). Catalysed by nucleoside triphosphate pyrophosphatase: BOH66_13020.
  UMP <=> Uridine. UMP + H2O <=> Uridine + Orthophosphate (R00963, EC 3.1.3.5). Catalysed by 5'-nucleotidase: BOH66_02010, BOH66_09390, BOH66_16170; 5'-nucleotidase: BOH66_01565.
  UMP <=> Uracil. UMP + Diphosphate <=> Uracil + 5-Phospho-alpha-D-ribose 1-diphosphate (R00966, EC 2.4.2.9). Catalysed by uracil phosphoribosyltransferase: BOH66_03960; pyrimidine operon attenuation protein / uracil phosphoribosyltransferase: BOH66_10130.
  Thiamin diphosphate <=> Thiamin monophosphate. Thiamin diphosphate + H2O <=> Thiamin monophosphate + Orthophosphate (R00615, EC 3.6.1.-). Catalysed by ribosome biogenesis GTPase / thiamine phosphate phosphatase: BOH66_12635.
  Thiamin diphosphate <=> Thiamin triphosphate. Thiamin diphosphate + ADP <=> Thiamin triphosphate + AMP (R11319, EC 2.7.4.3). Catalysed by adenylate kinase: BOH66_14130.
  1-Phosphatidyl-D-myo-inositol <=> Inositol 1-phosphate. 1-Phosphatidyl-D-myo-inositol + H2O <=> Inositol 1-phosphate + 1,2-Diacyl-sn-glycerol (R03332, EC 3.1.4.3). Catalysed by phospholipase C: BOH66_04425.
  Inositol 1-phosphate <=> myo-Inositol. Inositol 1-phosphate + H2O <=> myo-Inositol + Orthophosphate (R01185, EC 3.1.3.25). Catalysed by myo-inositol-1(or 4)-monophosphatase: BOH66_04340.
  myo-Inositol <=> 2,4,6/3,5-Pentahydroxycyclohexanone. myo-Inositol + NAD+ <=> 2,4,6/3,5-Pentahydroxycyclohexanone + NADH + H+ (R01183, EC 1.1.1.18). Catalysed by myo-inositol 2-dehydrogenase / D-chiro-inositol 1-dehydrogenase: BOH66_06345.
  4-Hydroxybenzaldehyde <=> 4-Cresol. 4-Cresol + 4 Oxidized azurin + H2O <=> 4-Hydroxybenzaldehyde + 4 Reduced azurin + 4 H+ (R02675, EC 1.17.9.1). Catalysed by 4-cresol dehydrogenase (hydroxylating) flavoprotein subunit: BOH66_14985.
  3,4-Dihydroxybenzoate <=> 4-Carboxy-2-hydroxymuconate semialdehyde. 3,4-Dihydroxybenzoate + Oxygen <=> 4-Carboxy-2-hydroxymuconate semialdehyde (R01632, EC 1.13.11.8). Catalysed by protocatechuate 4,5-dioxygenase, alpha chain: BOH66_06360; protocatechuate 4,5-dioxygenase, beta chain: BOH66_06355.
  2-Polyprenyl-6-methoxy-1,4-benzoquinone <=> 2-Polyprenyl-3-methyl-6-methoxy-1,4-benzoquinone. 2-Polyprenyl-6-methoxy-1,4-benzoquinone + S-Adenosyl-L-methionine <=> 2-Polyprenyl-3-methyl-6-methoxy-1,4-benzoquinone + S-Adenosyl-L-homocysteine (R08774). Catalysed by demethylmenaquinone methyltransferase / 2-methoxy-6-polyprenyl-1,4-benzoquinol methylase: BOH66_04185.
  Links Ubiquinol and Ubiquinone. 2 Ubiquinol + Oxygen + 4 H+ <=> 2 Ubiquinone + 2 H2O + 4 H+ (R11325, EC 7.1.1.7). Catalysed by cytochrome bd ubiquinol oxidase subunit I: BOH66_04790; cytochrome bd ubiquinol oxidase subunit II: BOH66_04785.
  meso-2,6-Diaminoheptanedioate <=> UDP-N-acetylmuramoyl-L-alanyl-gamma-D-glutamyl-meso-2,6-diaminopimelate. ATP + UDP-N-acetylmuramoyl-L-alanyl-D-glutamate + meso-2,6-Diaminoheptanedioate <=> ADP + Orthophosphate + UDP-N-acetylmuramoyl-L-alanyl-gamma-D-glutamyl-meso-2,6-diaminopimelate (R02788, EC 6.3.2.13). Catalysed by UDP-N-acetylmuramoyl-L-alanyl-D-glutamate--2,6-diaminopimelate ligase: BOH66_12175.
  UDP-N-acetylmuramoyl-L-alanyl-gamma-D-glutamyl-meso-2,6-diaminopimelate <=> UDP-N-acetylmuramoyl-L-alanyl-D-glutamyl-6-carboxy-L-lysyl-D-alanyl-D-alanine. ATP + UDP-N-acetylmuramoyl-L-alanyl-gamma-D-glutamyl-meso-2,6-diaminopimelate + D-Alanyl-D-alanine <=> ADP + Orthophosphate + UDP-N-acetylmuramoyl-L-alanyl-D-glutamyl-6-carboxy-L-lysyl-D-alanyl-D-alanine (R04617, EC 6.3.2.10). Catalysed by UDP-N-acetylmuramoyl-tripeptide--D-alanyl-D-alanine ligase: BOH66_11030.
  UDP-N-acetylmuramoyl-L-alanyl-D-glutamyl-6-carboxy-L-lysyl-D-alanyl-D-alanine <=> Undecaprenyl-diphospho-N-acetylmuramoyl-L-alanyl-D-glutamyl-meso-2,6-diaminopimeloyl-D-alanyl-D-alanine. UDP-N-acetylmuramoyl-L-alanyl-D-glutamyl-6-carboxy-L-lysyl-D-alanyl-D-alanine + di-trans,poly-cis-Undecaprenyl phosphate <=> UMP + Undecaprenyl-diphospho-N-acetylmuramoyl-L-alanyl-D-glutamyl-meso-2,6-diaminopimeloyl-D-alanyl-D-alanine (R05630, EC 2.7.8.13). Catalysed by phospho-N-acetylmuramoyl-pentapeptide-transferase: BOH66_11025.
  Undecaprenyl-diphospho-N-acetylmuramoyl-L-alanyl-D-glutamyl-meso-2,6-diaminopimeloyl-D-alanyl-D-alanine <=> Undecaprenyl-diphospho-N-acetylmuramoyl-(N-acetylglucosamine)-L-alanyl-D-glutamyl-meso-2,6-diaminopimeloyl-D-alanyl-D-alanine. Undecaprenyl-diphospho-N-acetylmuramoyl-L-alanyl-D-glutamyl-meso-2,6-diaminopimeloyl-D-alanyl-D-alanine + UDP-N-acetyl-alpha-D-glucosamine <=> Undecaprenyl-diphospho-N-acetylmuramoyl-(N-acetylglucosamine)-L-alanyl-D-glutamyl-meso-2,6-diaminopimeloyl-D-alanyl-D-alanine + UDP (R05032, EC 2.4.1.227). Catalysed by UDP-N-acetylglucosamine--N-acetylmuramyl-(pentapeptide) pyrophosphoryl-undecaprenol N-acetylglucosamine transferase: BOH66_11010.
  Sucrose <=> D-Glucose + D-Fructose. Sucrose + H2O <=> D-Fructose + D-Glucose (R00801, EC 3.2.1.10, 3.2.1.20, 3.2.1.26). Catalysed by oligo-1,6-glucosidase: BOH66_03140; alpha-glucosidase: BOH66_00560, BOH66_00615, BOH66_03075, BOH66_03110, BOH66_06665; beta-fructofuranosidase: BOH66_01895, BOH66_04625.
  Sucrose <=> D-Fructose. Sucrose + Amylose <=> D-Fructose + Amylose (R01823, EC 2.4.1.4). Catalysed by amylosucrase: BOH66_03665.
  alpha,alpha-Trehalose <=> D-Glucose. alpha,alpha-Trehalose + Orthophosphate <=> D-Glucose + beta-D-Glucose 1-phosphate (R02727, EC 2.4.1.64). Catalysed by alpha,alpha-trehalose phosphorylase: BOH66_05015.
  UDP-glucose <=> alpha,alpha'-Trehalose 6-phosphate. UDP-glucose + alpha-D-Glucose 6-phosphate <=> UDP + alpha,alpha'-Trehalose 6-phosphate (R02737, EC 2.4.1.15). Catalysed by trehalose 6-phosphate synthase: BOH66_08130.
  alpha,alpha'-Trehalose 6-phosphate <=> alpha,alpha-Trehalose. alpha,alpha'-Trehalose 6-phosphate + H2O <=> alpha,alpha-Trehalose + Orthophosphate (R02778, EC 3.1.3.12). Catalysed by trehalose 6-phosphate phosphatase: BOH66_08135.
  Cellobiose <=> D-Glucose. Cellobiose + H2O <=> 2 D-Glucose (R00306, EC 3.2.1.21). Catalysed by beta-glucosidase: BOH66_14425; beta-glucosidase: BOH66_00755.
  Cellulose <=> Cellodextrin. Cellulose + H2O <=> Cellulose + Cellodextrin (R11307, EC 3.2.1.4). Catalysed by endoglucanase: BOH66_13980.
  Cellodextrin <=> Cellobiose. Cellodextrin + (n-2) H2O <=> (n-2) D-Glucose + Cellobiose (R02887, EC 3.2.1.21). Catalysed by beta-glucosidase: BOH66_14425; beta-glucosidase: BOH66_00755.
  Cellodextrin <=> Cellobiose (R11308, EC 3.2.1.4). Catalysed by endoglucanase: BOH66_13980.
  beta-D-Glucoside <=> D-Glucose. beta-D-Glucoside + H2O <=> D-Glucose + ROH (R03527, EC 3.2.1.21). Catalysed by beta-glucosidase: BOH66_14425; beta-glucosidase: BOH66_00755.
  2,5-Dioxopentanoate <=> 2-Oxoglutarate. 2,5-Dioxopentanoate + NAD+ + H2O <=> 2-Oxoglutarate + NADH + H+ (R11768, EC 1.2.1.-). Catalysed by alpha-ketoglutaric semialdehyde dehydrogenase: BOH66_14810.
  L-Xylulose <=> L-Xylulose 1-phosphate. ATP + L-Xylulose <=> ADP + L-Xylulose 1-phosphate (R01902, EC 2.7.1.5). Catalysed by rhamnulokinase: BOH66_02205.
  O-Succinyl-L-homoserine <=> 2-Oxobutanoate. O-Succinyl-L-homoserine + H2O <=> 2-Oxobutanoate + Succinate + Ammonia (R00999, EC 2.5.1.48). Catalysed by cystathionine gamma-synthase: BOH66_03560.
  O-Succinyl-L-homoserine <=> L-Homocysteine. O-Succinyl-L-homoserine + Hydrogen sulfide <=> L-Homocysteine + Succinate (R01288, EC 2.5.1.48). Catalysed by cystathionine gamma-synthase: BOH66_03560.
  (Indol-3-yl)acetamide <=> Indole-3-acetate. (Indol-3-yl)acetamide + H2O <=> Indole-3-acetate + Ammonia (R03096, EC 3.5.1.4). Catalysed by amidase: BOH66_00675, BOH66_01955, BOH66_13940.
  Phenylacetyl-CoA <=> Phenylacetic acid. Phenylacetyl-CoA + H2O <=> Phenylacetic acid + CoA (R09840, EC 3.1.2.-). Catalysed by acyl-CoA thioesterase: BOH66_14935.
  3-Hydroxyanthranilate <=> Cinnavalininate. 2 3-Hydroxyanthranilate + 4 Oxygen <=> Cinnavalininate + 2 Superoxide + 2 Hydrogen peroxide + 2 H+ (R02670, EC 1.11.1.21). Catalysed by catalase-peroxidase: BOH66_12735.
  Nicotinate D-ribonucleotide <=> Nicotinate. Nicotinate D-ribonucleotide + Diphosphate + ADP + Orthophosphate <=> Nicotinate + 5-Phospho-alpha-D-ribose 1-diphosphate + ATP + H2O + H+ (R01724, EC 6.3.4.21). Catalysed by nicotinate phosphoribosyltransferase: BOH66_07700.
  Nicotinate <=> Nicotinamide. Nicotinamide + H2O <=> Nicotinate + Ammonia (R01268, EC 3.5.1.19). Catalysed by nicotinamidase/pyrazinamidase: BOH66_05325.
  Nicotinate D-ribonucleotide <=> Deamino-NAD+. Deamino-NAD+ + H2O <=> AMP + Nicotinate D-ribonucleotide (R03004, EC 3.6.1.22). Catalysed by NAD+ diphosphatase: BOH66_07530.
  Nicotinate D-ribonucleotide <=> Nicotinate D-ribonucleoside. Nicotinate D-ribonucleotide + H2O <=> Nicotinate D-ribonucleoside + Orthophosphate (R03346, EC 3.1.3.5). Catalysed by 5'-nucleotidase: BOH66_02010, BOH66_09390, BOH66_16170; 5'-nucleotidase: BOH66_01565.
  Nicotinate D-ribonucleoside <=> Nicotinate. Nicotinate D-ribonucleoside + Orthophosphate <=> Nicotinate + alpha-D-Ribose 1-phosphate + H+ (R02295, EC 2.4.2.1). Catalysed by purine-nucleoside phosphorylase: BOH66_13035.
  NAD+ <=> NADP+. ATP + NAD+ <=> ADP + NADP+ (R00104, EC 2.7.1.23). Catalysed by NAD+ kinase: BOH66_11510.
  NAD+ <=> NADP+. NADPH + NAD+ + H+ <=> NADP+ + NADH + H+ (R13176, EC 7.1.1.1). Catalysed by proton-translocating NAD(P)+ transhydrogenase subunit alpha: BOH66_01550; proton-translocating NAD(P)+ transhydrogenase subunit beta: BOH66_01545.
  dGDP <=> dGTP. dGTP + Pyruvate <=> dGDP + Phosphoenolpyruvate (R01858, EC 2.7.1.40). Catalysed by pyruvate kinase: BOH66_10260.
  dGDP <=> dGMP. ATP + dGMP <=> ADP + dGDP (R02090, EC 2.7.4.8). Catalysed by guanylate kinase: BOH66_10165.
  dCDP <=> dCMP. ATP + dCMP <=> ADP + dCDP (R01665, EC 2.7.4.25). Catalysed by CMP/dCMP kinase: BOH66_11450.
  4-Methyl-2-oxopentanoate <=> L-Leucine. L-Leucine + H2O + NAD+ <=> 4-Methyl-2-oxopentanoate + Ammonia + NADH + H+ (R01088, EC 1.4.1.9). Catalysed by leucine dehydrogenase: BOH66_06100.
  Links Enzyme N6-(lipoyl)lysine + 4-Methyl-2-oxopentanoate and [Dihydrolipoyllysine-residue (2-methylpropanoyl)transferase] S-(3-methylbutanoyl)dihydrolipoyllysine. 4-Methyl-2-oxopentanoate + Enzyme N6-(lipoyl)lysine <=> [Dihydrolipoyllysine-residue (2-methylpropanoyl)transferase] S-(3-methylbutanoyl)dihydrolipoyllysine + CO2 (R01702, EC 1.2.4.4). Catalysed by 2-oxoisovalerate dehydrogenase E1 component subunit alpha: BOH66_00880, BOH66_10510; 2-oxoisovalerate dehydrogenase E1 component subunit beta: BOH66_00885, BOH66_10505.
  L-Alanine <=> Pyruvate. L-Alanine + NAD+ + H2O <=> Pyruvate + Ammonia + NADH + H+ (R00396, EC 1.4.1.1). Catalysed by alanine dehydrogenase: BOH66_01935, BOH66_12220.
  L-Alanine <=> D-Alanine (R00401, EC 5.1.1.1). Catalysed by alanine racemase: BOH66_13765.
  2,3-Dihydroxytoluene <=> 2-Hydroxy-6-keto-2,4-heptadienoate. 2,3-Dihydroxytoluene + Oxygen <=> 2-Hydroxy-6-keto-2,4-heptadienoate (R04089, EC 1.13.11.2). Catalysed by catechol 2,3-dioxygenase: BOH66_00765.
  4-Guanidinobutanamide <=> 4-Guanidinobutanoate. 4-Guanidinobutanamide + H2O <=> 4-Guanidinobutanoate + Ammonia (R03180, EC 3.5.1.4). Catalysed by amidase: BOH66_00675, BOH66_01955, BOH66_13940.
  Indole <=> L-Tryptophan. L-Serine + Indole <=> L-Tryptophan + H2O (R00674, EC 4.2.1.20). Catalysed by tryptophan synthase alpha chain: BOH66_10240; tryptophan synthase beta chain: BOH66_10235.
  3-Dehydroshikimate <=> Shikimate. Shikimate + NAD+ <=> 3-Dehydroshikimate + NADH + H+ (R06847, EC 1.1.1.24). Catalysed by quinate/shikimate dehydrogenase (NAD+): BOH66_06235.
  Pyridoxal phosphate <=> Pyridoxamine phosphate. Pyridoxamine phosphate + H2O + Oxygen <=> Pyridoxal phosphate + Ammonia + Hydrogen peroxide (R00277, EC 1.4.3.5). Catalysed by pyridoxamine 5'-phosphate oxidase: BOH66_09570.
  Pyridoxamine phosphate <=> Pyridoxamine. ATP + Pyridoxamine <=> ADP + Pyridoxamine phosphate (R02493, EC 2.7.1.35). Catalysed by pyridoxine kinase: BOH66_09940.
  D-Gluconic acid <=> 6-Phospho-D-gluconate. ATP + D-Gluconic acid <=> ADP + 6-Phospho-D-gluconate (R01737, EC 2.7.1.12). Catalysed by gluconokinase: BOH66_06880.
  O-Phospho-L-serine <=> L-Cysteine. O-Phospho-L-serine + Hydrogen sulfide <=> L-Cysteine + Orthophosphate (R07274, EC 2.5.1.47). Catalysed by cysteine synthase: BOH66_12320, BOH66_12325.
  Androstenedione <=> Androsta-1,4-diene-3,17-dione. Androstenedione + Acceptor <=> Androsta-1,4-diene-3,17-dione + Reduced acceptor (R09884, EC 1.3.99.4). Catalysed by 3-oxosteroid 1-dehydrogenase: BOH66_06275.
  Thymine <=> Thymidine. Thymidine + Orthophosphate <=> Thymine + 2-Deoxy-D-ribose 1-phosphate (R01570, EC 2.4.2.4). Catalysed by thymidine phosphorylase: BOH66_13115.
  Thymidine <=> dTMP. ATP + Thymidine <=> ADP + dTMP (R01567, EC 2.7.1.21). Catalysed by thymidine kinase: BOH66_05060.
  dTTP <=> dTMP. dTTP + H2O <=> dTMP + Diphosphate (R11323, EC 3.6.1.-). Catalysed by nucleoside triphosphate pyrophosphatase: BOH66_13020.
  Thymidine <=> dTMP. dTMP + H2O <=> Thymidine + Orthophosphate (R01569, EC 3.1.3.5). Catalysed by 5'-nucleotidase: BOH66_02010, BOH66_09390, BOH66_16170; 5'-nucleotidase: BOH66_01565.
  3-Oxopimeloyl-CoA <=> Glutaryl-CoA. 3-Oxopimeloyl-CoA + CoA <=> Glutaryl-CoA + Acetyl-CoA (R05586, EC 2.3.1.16). Catalysed by acetyl-CoA acyltransferase: BOH66_02075, BOH66_09850.
  Biotin <=> Biotinyl-5'-AMP. ATP + Biotin <=> Diphosphate + Biotinyl-5'-AMP (R01074, EC 6.3.4.15). Catalysed by BirA family transcriptional regulator, biotin operon repressor / biotin---[acetyl-CoA-carboxylase] ligase: BOH66_12985.
  Biotinyl-5'-AMP <=> Holo-[carboxylase]. Biotinyl-5'-AMP + Apo-[carboxylase] <=> AMP + Holo-[carboxylase] (R05145, EC 6.3.4.15). Catalysed by BirA family transcriptional regulator, biotin operon repressor / biotin---[acetyl-CoA-carboxylase] ligase: BOH66_12985.
  Allantoate <=> (S)-Ureidoglycine. Allantoate + H2O <=> (S)-Ureidoglycine + Ammonia + CO2 (R02423, EC 3.5.3.9). Catalysed by allantoate deiminase: BOH66_00685.
  HCO3- <=> CO2. HCO3- + H+ <=> CO2 + H2O (R10092, EC 4.2.1.1). Catalysed by carbonic anhydrase: BOH66_07145.
  (S)-Ureidoglycine <=> Glycine. (S)-Ureidoglycine + Glyoxylate <=> Glycine + Oxalureate (R10908, EC 2.6.1.112). Catalysed by (S)-ureidoglycine---glyoxylate transaminase: BOH66_00680.
  ADP-glucose <=> alpha-Maltose 1-phosphate. ADP-glucose + D-Glucose 1-phosphate <=> ADP + alpha-Maltose 1-phosphate (R11530, EC 2.4.1.342). Catalysed by alpha-maltose-1-phosphate synthase: BOH66_10550.
  alpha-Maltose 1-phosphate <=> Amylose. alpha-Maltose 1-phosphate + Amylose(n) <=> Orthophosphate + Amylose(n+2) (R09994, EC 2.4.99.16). Catalysed by starch synthase (maltosyl-transferring): BOH66_08950.
  Starch <=> Dextrin. Starch <=> Dextrin + Maltose (R02112, EC 3.2.1.1). Catalysed by alpha-amylase: BOH66_06670.
  Maltodextrin <=> Maltose. Maltodextrin + H2O <=> Maltose (R11262, EC 3.2.1.1). Catalysed by alpha-amylase: BOH66_06670.
  Maltose <=> D-Glucose. Maltose + H2O <=> 2 D-Glucose (R00028, EC 3.2.1.20). Catalysed by alpha-glucosidase: BOH66_00560, BOH66_00615, BOH66_03075, BOH66_03110, BOH66_06665.
  Maltose <=> D-Glucose. Amylose + n D-Glucose <=> n Maltose (R05196, EC 2.4.1.25). Catalysed by 4-alpha-glucanotransferase: BOH66_00095.
  Maltose <=> alpha-Maltose 1-phosphate. ATP + Maltose <=> ADP + alpha-Maltose 1-phosphate (R09945, EC 2.7.1.175). Catalysed by maltokinase: BOH66_07645.
  S-Adenosyl-L-homocysteine <=> S-Inosyl-L-homocysteine. S-Adenosyl-L-homocysteine + H2O <=> S-Inosyl-L-homocysteine + Ammonia (R00193, EC 3.5.4.28). Catalysed by 5-methylthioadenosine/S-adenosylhomocysteine deaminase: BOH66_00695.
  Tetrahydrobiopterin <=> 7,8-Dihydrobiopterin. Tetrahydrobiopterin + NADP+ <=> 7,8-Dihydrobiopterin + NADPH + H+ (R11765, EC 1.5.1.3). Catalysed by dihydrofolate reductase: BOH66_11820.
  Naringenin <=> Naringenin 7-O-beta-D-glucoside. Naringenin 7-O-beta-D-glucoside + H2O <=> Naringenin + beta-D-Glucose (R13081, EC 3.2.1.21). Catalysed by beta-glucosidase: BOH66_14425; beta-glucosidase: BOH66_00755.
  (S)-4-Hydroxymandelonitrile <=> Dhurrin. Dhurrin + H2O <=> (S)-4-Hydroxymandelonitrile + beta-D-Glucose (R10035, EC 3.2.1.21). Catalysed by beta-glucosidase: BOH66_14425; beta-glucosidase: BOH66_00755.
  Reduced FMN <=> FMN. Reduced FMN + NADP+ <=> FMN + NADPH + H+ (R05706, EC 1.5.1.38). Catalysed by FMN reductase: BOH66_11930.
  2-Hydroxy-5-carboxymethylmuconate semialdehyde <=> 5-Carboxymethyl-2-hydroxymuconate. 2-Hydroxy-5-carboxymethylmuconate semialdehyde + NADP+ + H2O <=> 5-Carboxymethyl-2-hydroxymuconate + NADPH + H+ (R04419, EC 1.1.1.312). Catalysed by 2-hydroxy-4-carboxymuconate semialdehyde hemiacetal dehydrogenase: BOH66_06350.
  2-Hydroxyhepta-2,4-dienedioate <=> 2,4-Dihydroxyhept-2-enedioate. 2-Hydroxyhepta-2,4-dienedioate + H2O <=> 2,4-Dihydroxyhept-2-enedioate (R06897, EC 4.2.1.-). Catalysed by 2-oxo-hept-3-ene-1,7-dioate hydratase: BOH66_13330.
  2-Oxohept-3-enedioate <=> 2,4-Dihydroxyhept-2-enedioate. 2-Oxohept-3-enedioate + H2O <=> 2,4-Dihydroxyhept-2-enedioate (R04132, EC 4.2.1.-). Catalysed by 2-oxo-hept-3-ene-1,7-dioate hydratase: BOH66_13330.
  Molybdoenzyme molybdenum cofactor <=> Guanylyl molybdenum cofactor. Molybdoenzyme molybdenum cofactor + GTP <=> Guanylyl molybdenum cofactor + Diphosphate (R11581, EC 2.7.7.77). Catalysed by molybdenum cofactor guanylyltransferase: BOH66_04730.
  5-Oxoproline <=> L-Glutamate. ATP + 5-Oxoproline + 2 H2O <=> ADP + Orthophosphate + L-Glutamate (R00251, EC 3.5.2.9). Catalysed by 5-oxoprolinase (ATP-hydrolysing) subunit A: BOH66_14400.
  Propanoate <=> Propanoyl-CoA. ATP + Propanoate + CoA <=> AMP + Diphosphate + Propanoyl-CoA (R00925, EC 6.2.1.1). Catalysed by acetyl-CoA synthetase: BOH66_05240.
  Propanoate <=> Propanoyl-CoA. Acetyl-CoA + Propanoate <=> Acetate + Propanoyl-CoA (R00928, EC 2.8.3.1). Catalysed by propionate CoA-transferase: BOH66_06255.
  Propanoate <=> Propanoyl phosphate. ATP + Propanoate <=> ADP + Propanoyl phosphate (R01353, EC 2.7.2.1). Catalysed by acetate kinase: BOH66_05005.
  D-Tagatose 6-phosphate <=> D-Tagatose 1,6-bisphosphate. D-Tagatose 6-phosphate + ATP <=> D-Tagatose 1,6-bisphosphate + ADP (R03236, EC 2.7.1.11). Catalysed by ATP-dependent phosphofructokinase / diphosphate-dependent phosphofructokinase: BOH66_12015.
  myo-Inositol 4-phosphate <=> myo-Inositol. myo-Inositol 4-phosphate + H2O <=> myo-Inositol + Orthophosphate (R01186, EC 3.1.3.25). Catalysed by myo-inositol-1(or 4)-monophosphatase: BOH66_04340.
  Agmatine <=> N-Carbamoylputrescine. Agmatine + H2O <=> N-Carbamoylputrescine + Ammonia (R01416, EC 3.5.3.12). Catalysed by agmatine deiminase: BOH66_01960.
  Putrescine <=> 4-Aminobutyraldehyde. Putrescine + Oxygen + H2O <=> 4-Aminobutyraldehyde + Ammonia + Hydrogen peroxide (R01151, EC 1.4.3.10). Catalysed by putrescine oxidase: BOH66_04505.
  Putrescine <=> N-Acetylputrescine. Acetyl-CoA + Putrescine <=> CoA + N-Acetylputrescine (R01154, EC 2.3.1.57). Catalysed by diamine N-acetyltransferase: BOH66_13430.
  3,4-Dihydroxymandelaldehyde <=> 3,4-Dihydroxyphenylethyleneglycol. 3,4-Dihydroxyphenylethyleneglycol + NAD+ <=> 3,4-Dihydroxymandelaldehyde + NADH + H+ (R04880, EC 1.1.1.1). Catalysed by acetaldehyde dehydrogenase / alcohol dehydrogenase: BOH66_11210.
  Creatinine <=> Creatine. Creatinine + H2O <=> Creatine (R01884, EC 3.5.2.10). Catalysed by creatinine amidohydrolase: BOH66_09575.
  Creatinine <=> N-Methylhydantoin. Creatinine + H2O <=> N-Methylhydantoin + Ammonia (R02922, EC 3.5.4.21). Catalysed by cytosine/creatinine deaminase: BOH66_09605.
